One subsystem of Gut microbiome atlas model msp_1525, a genome-scale metabolic model of [Clostridium] hylemonae (metagenomic species pangenome msp_1525): 7 reactions.
The model file names no subsystems; reactions are grouped by the subsystem or pathway that their identifiers have in BiGG, VMH, KEGG or MetaCyc, so a group may be only a fragment of its pathway.

reaction | equation | compartment | EC | gene rule | PMID
2-Acetolactate pyruvate-lyase (carboxylating) | 2 Pyruvate + H+ -> CO2 + ALCTT | cytosol | 2.2.1.6, 4.1.3.18 | - | -
2,3-Dihydroxy-3-methylbutanoate hydro-lyase | 2,3-Dihydroxy-isovalerate -> H2O + 3-Methyl-2-oxobutanoate | cytosol | 4.2.1.9 | - | -
ATP:pantothenate 4'-phosphotransferase | ATP + PAN -> ADP + 4-phosphopantothenate | cytosol | 2.7.1.33 | - | -
phosphopantothenate-cysteine ligase | CTP + L-Cysteine + 4-phosphopantothenate -> PPi + CMP + (R)-4'-Phosphopantothenoyl-L-cysteine | cytosol | 6.3.2.5 | - | -
N-[(R)-4'-Phosphopantothenoyl]-L-cysteine carboxy-lyase | H+ + (R)-4'-Phosphopantothenoyl-L-cysteine -> CO2 + Phosphopantetheine | cytosol | 4.1.1.36 | - | -
ATP:pantetheine-4'-phosphate adenylyltransferase | ATP + Phosphopantetheine <-> PPi + Dephospho-CoA | cytosol | 2.7.7.3 | - | -
ATP:dephospho-CoA 3'-phosphotransferase | ATP + Dephospho-CoA -> ADP + CoA | cytosol | 2.7.1.24 | - | -

Subsystem: Pantothenate and CoA biosynthesis